One subsystem of Gut microbiome atlas model msp_0964, a genome-scale metabolic model of [Clostridium] sp. CAG:571 (metagenomic species pangenome msp_0964): 44 reactions.
The model file names no subsystems; reactions are grouped by the subsystem or pathway that their identifiers have in BiGG, VMH, KEGG or MetaCyc, so a group may be only a fragment of its pathway.

reaction | equation | compartment | EC | gene rule | PMID
Acetyl-CoA:carbon-dioxide ligase (ADP-forming) | ATP + Acetyl-CoA + H2CO3 <=> ADP + Phosphate + H+ + Malonyl-CoA | cytosol | 6.4.1.2 | - | -
malonyl-ACP:[acyl-carrier-protein] transferase | Malonyl-CoA + ACP <=> CoA + Malonyl-acyl-carrierprotein- | cytosol | 2.3.1.0, 2.3.1.39, 2.3.1.85, 2.3.1.86 | - | -
Octanoyl-[acyl-carrier protein]:malonyl-[acyl-carrier-protein] | H+ + Octanoyl-ACP + Malonyl-acyl-carrierprotein- => CO2 + 3-oxodecanoyl-acp + ACP | cytosol | 2.3.1.41, 2.3.1.85, 2.3.1.86, 2.3.1.179, 2.3.1.180 | - | -
(3R)-3-Hydroxydecanoyl-[acyl-carrier-protein]:NADP+ oxidoreductase | NADPH + H+ + 3-oxodecanoyl-acp => NADP + (R)-3-Hydroxydecanoyl-[acyl-carrier protein] | cytosol | 1.1.1.100, 2.3.1.85, 2.3.1.86 | - | -
(3R)-3-Hydroxybutanoyl-[acyl-carrier-protein] hydro-lyase | (R)-3-Hydroxydecanoyl-[acyl-carrier protein] <=> H2O + (2E)-Decenoyl-[acp] | cytosol | 2.3.1.85, 2.3.1.86, 4.2.1.58, 4.2.1.60, 4.2.1.61 | - | -
Decanoyl-[acyl-carrier protein]:malonyl-CoA | NADH + H+ + (2E)-Decenoyl-[acp] => NAD + Decanoyl-ACP | cytosol | 1.3.1.9, 2.3.1.86 | - | -
Decanoyl-[acyl-carrier protein]:malonyl-[acyl-carrier-protein] | H+ + Decanoyl-ACP + Malonyl-acyl-carrierprotein- => CO2 + 3-oxododecanoyl-acp + ACP | cytosol | 2.3.1.41, 2.3.1.85, 2.3.1.86, 2.3.1.179, 2.3.1.180 | - | -
(3R)-3-Hydroxydodecanoyl-[acyl-carrier-protein]:NADP+ oxidoreductase | NADPH + H+ + 3-oxododecanoyl-acp => NADP + D-3-Hydroxydodecanoyl-[acp] | cytosol | 1.1.1.100, 2.3.1.85, 2.3.1.86 | - | -
(3R)-3-Hydroxybutanoyl-[acyl-carrier-protein] hydro-lyase | D-3-Hydroxydodecanoyl-[acp] <=> H2O + (2E)-Dodecenoyl-[acp] | cytosol | 2.3.1.85, 2.3.1.86, 4.2.1.58, 4.2.1.60, 4.2.1.61 | - | -
Dodecanoyl-[acyl-carrier protein]:malonyl-CoA | NADH + H+ + (2E)-Dodecenoyl-[acp] => NAD + Dodecanoyl-ACP | cytosol | 1.3.1.9, 2.3.1.86 | - | -
dodecanoyl-[acyl-carrier-protein]:malonyl-[acyl-carrier-protein] | H+ + Dodecanoyl-ACP + Malonyl-acyl-carrierprotein- => CO2 + 3-oxotetradecanoyl-acp + ACP | cytosol | 2.3.1.41, 2.3.1.85, 2.3.1.86, 2.3.1.179, 2.3.1.180 | - | -
(3R)-3-Hydroxytetradecanoyl-[acyl-carrier-protein]:NADP+ | NADPH + H+ + 3-oxotetradecanoyl-acp => NADP + HMA | cytosol | 1.1.1.100, 2.3.1.85, 2.3.1.86 | - | -
(3R)-3-Hydroxypalmitoyl-[acyl-carrier-protein] hydro-lyase | HMA <=> H2O + (2E)-Tetradecenoyl-[acp] | cytosol | 2.3.1.85, 2.3.1.86, 4.2.1.61 | - | -
Tetradecanoyl-[acyl-carrier protein]:malonyl-CoA | NADH + H+ + (2E)-Tetradecenoyl-[acp] => NAD + Myristoyl-ACP | cytosol | 1.3.1.9, 2.3.1.86 | - | -
Tetradecanoyl-[acyl-carrier protein]:malonyl-[acyl-carrier-protein] | H+ + Myristoyl-ACP + Malonyl-acyl-carrierprotein- => CO2 + 3-oxohexadecanoyl-acp + ACP | cytosol | 2.3.1.41, 2.3.1.85, 2.3.1.86, 2.3.1.179, 2.3.1.180 | - | -
(3R)-3-Hydroxypalmitoyl-[acyl-carrier-protein]:NADP+ oxidoreductase | NADPH + H+ + 3-oxohexadecanoyl-acp => NADP + R-3-hydroxypalmitoyl-acyl-carrierprotein- | cytosol | 1.1.1.100, 2.3.1.85, 2.3.1.86 | - | -
(3R)-3-Hydroxypalmitoyl-[acyl-carrier-protein] hydro-lyase | R-3-hydroxypalmitoyl-acyl-carrierprotein- <=> H2O + (2E)-Hexadecenoyl-[acp] | cytosol | 2.3.1.85, 2.3.1.86, 4.2.1.61 | - | -
Hexadecanoyl-[acyl-carrier protein]:malonyl-CoA | NADH + H+ + (2E)-Hexadecenoyl-[acp] => NAD + hexadecanoyl-acp | cytosol | 1.3.1.9, 2.3.1.86 | - | -
Hexadecanoyl-[acyl-carrier protein:malonyl-CoA | NADPH + H+ + (2E)-Hexadecenoyl-[acp] => NADP + hexadecanoyl-acp | cytosol | 1.3.1.10, 2.3.1.85 | - | -
Tetradecanoyl-[acyl-carrier protein]:malonyl-CoA | NADPH + H+ + (2E)-Tetradecenoyl-[acp] => NADP + Myristoyl-ACP | cytosol | 1.3.1.10, 2.3.1.85 | - | -
Dodecanoyl-[acyl-carrier-protein] hydrolase | H2O + Dodecanoyl-ACP => H+ + ddca + ACP | cytosol | 3.1.2.21, 3.1.2.14 | - | -
Dodecanoyl-[acyl-carrier protein]: malonyl-CoA | NADPH + H+ + (2E)-Dodecenoyl-[acp] => NADP + Dodecanoyl-ACP | cytosol | 1.3.1.10, 2.3.1.85 | - | -
fatty-acyl-ACP hydrolase | H2O + Decanoyl-ACP => H+ + Decanoate + ACP | cytosol | 3.1.2.14, 3.1.2.- | - | -
Decanoyl-[acyl-carrier protein]:malonyl-CoA | NADPH + H+ + (2E)-Decenoyl-[acp] => NADP + Decanoyl-ACP | cytosol | 1.3.1.10, 2.3.1.85 | - | -
butyryl-[acyl-carrier protein]:malonyl-[acyl-carrier-protein] | H+ + Butyryl-ACP + Malonyl-acyl-carrierprotein- => CO2 + 3-Oxohexanoyl-[acp] + ACP | cytosol | 2.3.1.41, 2.3.1.85, 2.3.1.86, 2.3.1.179, 2.3.1.180 | - | -
(3R)-3-Hydroxyhexanoyl-[acyl-carrier-protein]:NADP+ oxidoreductase | NADPH + H+ + 3-Oxohexanoyl-[acp] => NADP + D-3-Hydroxyhexanoyl-[acp] | cytosol | 1.1.1.100, 2.3.1.85, 2.3.1.86 | - | -
(3R)-3-Hydroxybutanoyl-[acyl-carrier-protein] hydro-lyase | D-3-Hydroxyhexanoyl-[acp] <=> H2O + (2E)-Hexenoyl-[acp] | cytosol | 2.3.1.85, 2.3.1.86, 4.2.1.58 | - | -
Hexanoyl-[acyl-carrier protein]:malonyl-CoA | NADH + H+ + (2E)-Hexenoyl-[acp] => NAD + Hexanoyl-ACP | cytosol | 1.3.1.9, 2.3.1.86 | - | -
hexanoyl-[acyl-carrier protein]:malonyl-[acyl-carrier-protein] | H+ + Hexanoyl-ACP + Malonyl-acyl-carrierprotein- => CO2 + 3-oxooctanoyl-acp + ACP | cytosol | 2.3.1.41, 2.3.1.85, 2.3.1.86, 2.3.1.179, 2.3.1.180 | - | -
(3R)-3-Hydroxyoctanoyl-[acyl-carrier-protein]:NADP+ oxidoreductase | NADPH + H+ + 3-oxooctanoyl-acp => NADP + (R)-3-Hydroxyoctanoyl-[acyl-carrier protein] | cytosol | 1.1.1.100, 2.3.1.85, 2.3.1.86 | - | -
(3R)-3-Hydroxybutanoyl-[acyl-carrier-protein] hydro-lyase | (R)-3-Hydroxyoctanoyl-[acyl-carrier protein] <=> H2O + (2E)-Octenoyl-[acp] | cytosol | 2.3.1.85, 2.3.1.86, 4.2.1.58, 4.2.1.59, 4.2.1.61 | - | -
Octanoyl-[acyl-carrier protein]:malonyl-CoA | NADH + H+ + (2E)-Octenoyl-[acp] => NAD + Octanoyl-ACP | cytosol | 1.3.1.9, 2.3.1.86 | - | -
fatty-acyl-ACP hydrolase | H2O + Octanoyl-ACP => H+ + octanoate + ACP | cytosol | 3.1.2.14, 3.1.2.- | - | -
Octanoyl-[acyl-carrier protein]:malonyl-CoA | NADPH + H+ + (2E)-Octenoyl-[acp] => NADP + Octanoyl-ACP | cytosol | 1.3.1.10, 2.3.1.85 | - | -
Hexanoyl-[acyl-carrier protein]:oxoacyl- and enoyl-reducing and | NADPH + H+ + (2E)-Hexenoyl-[acp] => NADP + Hexanoyl-ACP | cytosol | 1.3.1.10, 2.3.1.85 | - | -
Acyl-[acyl-carrier-protein]:malonyl-[acyl-carrier-protein] | H+ + Malonyl-acyl-carrierprotein- + Acetyl-ACP => CO2 + Acetoacetyl-ACP + ACP | cytosol | 2.3.1.41, 2.3.1.85, 2.3.1.86, 2.3.1.179, 2.3.1.180 | - | -
(3R)-3-Hydroxybutanoyl-[acyl-carrier protein]:NADP+ oxidoreductase | NADP + (R)-3-Hydroxybutanoyl-[acyl-carrier protein] <=> NADPH + H+ + Acetoacetyl-ACP | cytosol | 1.1.1.100, 2.3.1.85, 2.3.1.86 | - | -
Palmitate:CoA ligase (AMP-forming) | ATP + CoA + H+ + Palmitate => PPi + AMP + Palmitoyl-CoA | cytosol | 6.2.1.3 | - | -
(3R)-3-Hydroxybutanoyl-[acyl-carrier-protein] hydro-lyase | (R)-3-Hydroxybutanoyl-[acyl-carrier protein] <=> H2O + But-2-enoyl-[acyl-carrier protein] | cytosol | 4.2.1.58 | - | -
Butyryl-[acyl-carrier protein]:malonyl-CoA | NADH + H+ + But-2-enoyl-[acyl-carrier protein] => NAD + Butyryl-ACP | cytosol | 1.3.1.9, 2.3.1.86 | - | -
Butyryl-[acyl-carrier protein]:malonyl-CoA | NADPH + H+ + But-2-enoyl-[acyl-carrier protein] => NADP + Butyryl-ACP | cytosol | 1.3.1.10 | - | -
3oxoacyl-acp reductase (c18:0) | NADPH + H+ + 3-Oxostearoyl-[acp] => NADP + 3-Hydroxystearoyl-[acp] | cytosol | 1.1.1.100 | - | -
3hydroxyacyl-acp dehydratase (c18:0) | H2O + (2E)-Octadecenoyl-[acp] => 3-Hydroxystearoyl-[acp] | cytosol | 4.2.1.- | - | -
rxn07579 | NADH + H+ + (2E)-Octadecenoyl-[acp] => NAD + Stearoyl-[acyl-carrier protein] | cytosol | 1.3.1.- | - | -

Subsystem: Fatty acid biosynthesis